One subsystem of Path2Models BMID000000141720, a genome-scale metabolic model of Pseudoalteromonas atlantica (strain T6c / ATCC BAA-1087): 5 reactions and 7 genes.
The model assigns no subsystems; reactions are grouped by the KEGG pathway of their KEGG reaction, so a group may be only a fragment of its pathway. Arrows are two-way because the pipeline did not curate directions.

1. alpha-Pinene dehydrogenase, EC 1.14.-.-
   H2O + Myrtenol + an oxidized electron acceptor <-> AH2 + dioxygen + alpha-pinene  (intracellular)
   Genes: Patl_2305

2. alpha-Pinene monooxygenase, EC 1.14.-.-
   H2O + pinocarveol <-> 2 H(+) + dioxygen + alpha-pinene + 2 e(-)  (intracellular)
   Genes: Patl_2305

3. Aldehyde:NAD+ oxidoreductase, EC 1.2.1.3
   H2O + perillyl aldehyde + NAD(+) <-> 2 H(+) + NADH(2-) + perillate  (intracellular)
   Genes: Patl_1874 or Patl_3760

4. trans-2-Methyl-5-isopropylhexa-2,5-dienoyl-CoA hydro-lyase, EC 4.2.1.17
   3-Hydroxy-2,6-dimethyl-5-methylene-heptanoyl-CoA <-> trans-2-Methyl-5-isopropylhexa-2,5-dienoyl-CoA + H2O  (intracellular)
   Genes: Patl_0201 or Patl_0587 or Patl_1370 or Patl_1664

5. cis-2-Methyl-5-isopropylhexa-2,5-dienoyl-CoA hydro-lyase, EC 4.2.1.17
   3-Hydroxy-2,6-dimethyl-5-methylene-heptanoyl-CoA <-> cis-2-Methyl-5-isopropylhexa-2,5-dienoyl-CoA + H2O  (intracellular)
   Genes: Patl_0201 or Patl_0587 or Patl_1370 or Patl_1664

Genes: Patl_2305, Patl_1874, Patl_3760, Patl_0201, Patl_0587, Patl_1370, Patl_1664

Subsystem: Limonene and pinene degradation